Pathway: Protein export - Acinetobacter baumannii AB307-0294
KEGG pathway abb03060
Organism: Acinetobacter baumannii AB307-0294 (Prokaryotes > Bacteria > other Gammaproteobacteria > Acinetobacter)
Derived from the reference map by orthology, which does not show that the pathway is active here.
Class: Genetic Information Processing > Folding, sorting and degradation

The protein export is the active transport of proteins from the cytoplasm to the exterior of the cell, or to the periplasmic compartment in Gram-negative bacteria. The sec dependent pathway is the general protein export system that transports newly synthesized proteins into or across the cell membrane. The translocation channel is formed from a conserved trimeric membrane protein complex, called the Sec61/SecY complex. The twin-arginine translocation (Tat) pathway is another protein transport system that transports folded proteins in bacteria, archaea, and chloroplasts. Many Tat systems comprise three functionally different membrane proteins, TatA, TatB, and TatC, but TatA and TatE seem to have overlapping functions, with TatA having by far the more important role.

Genes
  ABBFA_00453: preprotein translocase subunit SecY [K03076]
  ABBFA_03226: preprotein translocase subunit SecE [K03073]
  secG (ABBFA_03177): Protein-export membrane protein SecG [K03075]
  ABBFA_00551: preprotein translocase subunit SecD [K03072]
  ABBFA_00550: preprotein translocase subunit SecF [K03074]
  ABBFA_00552: preprotein translocase subunit YajC [K03210]
  yidC (ABBFA_03498): Membrane protein insertase YidC [K03217]
  ABBFA_00602: preprotein translocase subunit SecA [K03070; EC 7.4.2.8]
  secB (ABBFA_03001): Protein-export protein SecB [K03071]
  ffh (ABBFA_02795): Signal recognition particle protein [K03106; EC 3.6.5.4]
  ftsY (ABBFA_01503): Signal recognition particle receptor FtsY [K03110]
  tatA (ABBFA_03041): Sec-independent protein translocase protein TatA [K03116]
  tatB (ABBFA_03042): Sec-independent protein translocase protein TatB [K03117]
  tatC (ABBFA_03043): Sec-independent protein translocase protein TatC [K03118]
  lepB (ABBFA_00915): Signal peptidase I [K03100; EC 3.4.21.89]
  lspA (ABBFA_03461): Lipoprotein signal peptidase [K03101; EC 3.4.23.36]
